One subsystem of NGO_556_polished (aimeepotter/Gc_GENRE_2022), a genome-scale metabolic model of an organism or community that the file does not name: 3 reactions and 3 genes.
The model file names no subsystems; reactions are grouped by the subsystem or pathway that their identifiers have in BiGG, VMH, KEGG or MetaCyc, so a group may be only a fragment of its pathway.

reaction | equation | compartment | EC | gene rule | PMID
Alanyl aminopeptidase (cys-gly) | Cys-Gly + H2O + 1e-07 Zinc → L-Cysteine + Glycine | default | 3.4.11.1, 3.4.11.2, 3.4.11.23 | NGO0158 | -
Serine O-acetyltransferase | Acetyl-CoA + L-Serine ⇌ O-Acetyl-L-serine + Coenzyme-A | default | 2.3.1.30 | NGO1423 | -
Cysteine synthase | O-Acetyl-L-serine + Hydrogen-sulfide + 1e-07 Pyridoxal-5-phosphate → Acetate + L-Cysteine + H | default | 2.5.1.47, 2.5.1.65 | NGO0340 | -

Genes: NGO0158, NGO0340, NGO1423

Subsystem: Cysteine Metabolism